A KEGG organism pathway
Organism: Micromonospora sp. SH-82 (Prokaryotes > Bacteria > Actinomycetota > Micromonospora)
Projected from a reference pathway through KEGG orthologs, so not all of it need apply to this organism.
Only part of this genome's gene assignments is listed here.

Reactions:
- Succinate <=> Fumarate. Quinone + Succinate <=> Hydroquinone + Fumarate (R02164, EC 1.3.5.1). Catalysed by succinate dehydrogenase flavoprotein subunit: WHN02_13045.
- Acetyl-CoA => Pyruvate. 2 Reduced ferredoxin + Acetyl-CoA + CO2 + 2 H+ <=> 2 Oxidized ferredoxin + Pyruvate + CoA (R01196, EC 1.2.7.11). Catalysed by 2-oxoglutarate/2-oxoacid ferredoxin oxidoreductase subunit beta: WHN02_07905.
- Pyruvate => Phosphoenolpyruvate. ATP + Pyruvate + Orthophosphate <=> AMP + Phosphoenolpyruvate + Diphosphate (R00206, EC 2.7.9.1). Catalysed by pyruvate, orthophosphate dikinase: ppdK (WHN02_26050).
- Phosphoenolpyruvate => Oxaloacetate. Orthophosphate + Oxaloacetate <=> H2O + Phosphoenolpyruvate + CO2 (R00345, EC 4.1.1.31). Catalysed by phosphoenolpyruvate carboxylase: ppc (WHN02_08890).
- Succinate => Succinyl-CoA. ATP + Succinate + CoA <=> ADP + Orthophosphate + Succinyl-CoA (R00405, EC 6.2.1.5). Catalysed by succinyl-CoA synthetase alpha subunit: sucD (WHN02_01065); succinyl-CoA synthetase beta subunit: sucC (WHN02_01070).
- Succinyl-CoA => 2-Oxoglutarate. 2 Reduced ferredoxin + Succinyl-CoA + CO2 + 2 H+ <=> 2 Oxidized ferredoxin + 2-Oxoglutarate + CoA (R01197, EC 1.2.7.11, 1.2.7.3). Catalysed by 2-oxoglutarate/2-oxoacid ferredoxin oxidoreductase subunit beta: WHN02_07905.
- 5,10-Methylenetetrahydrofolate => 5-Methyltetrahydrofolate. 5-Methyltetrahydrofolate + NAD+ <=> 5,10-Methylenetetrahydrofolate + NADH + H+ (R07168, EC 1.5.1.54). Catalysed by methylenetetrahydrofolate reductase (NADH): metF (WHN02_24510).
- Acetyl-CoA <=> Acetyl phosphate. Acetyl-CoA + Orthophosphate <=> CoA + Acetyl phosphate (R00230, EC 2.3.1.8). Catalysed by phosphate acetyltransferase: pta (WHN02_00455).
- Acetate => Acetyl-CoA. ATP + Acetate + CoA <=> AMP + Diphosphate + Acetyl-CoA (R00235, EC 6.2.1.1). Catalysed by acetyl-CoA synthetase: acs (WHN02_06755).

This pathway is Carbon fixation pathways in prokaryotes - Micromonospora sp. SH-82.
KEGG pathway micn00720
Class: Metabolism > Energy metabolism

Modules complete in this genome:
- Phosphate acetyltransferase-acetate kinase pathway, acetyl-CoA => acetate (M00579)
